One subsystem of 1587.750 (emmamglass/ProbioticsAndWomensHealth), a genome-scale metabolic model of Lactobacillus helveticus: 16 reactions and 21 genes.
The model file names no subsystems; reactions are grouped by the subsystem or pathway that their identifiers have in BiGG, VMH, KEGG or MetaCyc, so a group may be only a fragment of its pathway.
The model names genes by KEGG entries, such as lhr:R0052_08860. These are probably homologs, not this organism's own genes.

1. Ribokinase, EC 2.7.1.15
   D-Ribose + ATP <-> ADP + H+ + ribose-5-phosphate  (cytosol)
   Genes: lhr:R0052_08860 or mbj:KQ51_01759

2. 5-phosphoribose pyrophosphorylase, EC 2.7.6.1
   ribose-5-phosphate + ATP <-> AMP + H+ + PRPP  (cytosol)
   Genes: lhr:R0052_01290 or lhr:R0052_00760

3. 5-phosphoribose isomerase, EC 5.3.1.6
   ribose-5-phosphate <-> D-Ribulose5-phosphate  (cytosol)
   Genes: lhl:LBHH_1530 or pcay:FRD00_24375

4. Phosphogluconate Dehydrogenase (Decarboxylating), EC 1.1.1.351, 1.1.1.44
   6-Phospho-D-gluconate + NADP <-> D-Ribulose5-phosphate + NADPH + CO2  (cytosol)
   Genes: snu:SPNA45_01674 or lhr:R0052_11930

5. Erythrose-4-Phosphate Epimerase, EC 5.1.3.1
   D-Ribulose5-phosphate <-> D-Xylulose5-phosphate  (cytosol)
   Genes: lhr:R0052_04490

6. Transketolase, EC 2.2.1.1
   D-Xylulose5-phosphate + alpha-D-Ribose 5-phosphate <-> Glyceraldehyde3-phosphate + Sedoheptulose7-phosphate  (cytosol)
   Genes: apv:Apar_0129

7. D-Fructose 6-phosphate:D-glyceraldehyde-3-phosphate glycolaldehyde transferase, EC 2.2.1.1
   D-Xylulose5-phosphate + D-Erythrose4-phosphate <-> Glyceraldehyde3-phosphate + 6-O-phosphonato-beta-D-fructofuranose  (cytosol)
   Genes: apv:Apar_0129

8. 2-Deoxy-D-Ribose-5-Phosphate Acetaldehyde-Lyase (D-Glyceraldehyde-3-Phosphate-Forming), EC 4.1.2.4
   deoxyribose-5-phosphate <-> Acetaldehyde + Glyceraldehyde3-phosphate  (cytosol)
   Genes: lhr:R0052_02095

9. D-Arabino-Hex-3-Ulose-6-Phosphate Isomerase, EC 5.3.1.27
   D-arabino-6-Phospho-hex-3-ulose <-> 6-O-phosphonato-beta-D-fructofuranose  (cytosol)
   Genes: fpl:Ferp_0376

10. D-Xylulose 5-Phosphate D-Glyceraldehyde-3-Phosphate-Lyase (Adding Phosphate; Acetyl-Phosphate-Forming), EC 4.1.2.22, 4.1.2.9
   Phosphate + D-Xylulose5-phosphate -> H2O + Glyceraldehyde3-phosphate + Acetylphosphate  (cytosol)
   Genes: lhr:R0052_08780

11. Deoxyribokinase, EC 2.7.1.15
   deoxyribose-5-phosphate + ADP + H+ <-> Thyminose + ATP  (cytosol)
   Genes: lhr:R0052_08860 or mbj:KQ51_01759

12. 6-phosphoglucose dehydrogenase, EC 1.1.1.49
   NADP + beta-D-Glucose 6-phosphate <-> NADPH + H+ + 6-phospho-D-glucono-1-5-lactone  (cytosol)
   Genes: lhr:R0052_02485

13. 6-Phosphogluconolactonase, EC 3.1.1.31
   6-phospho-D-glucono-1-5-lactone + H2O <-> H+ + 6-Phospho-D-gluconate  (cytosol)
   Genes: scc:Spico_0154 or lhr:R0052_08475

14. Gluconokinase, EC 2.7.1.12
   GLCN + ATP <-> ADP + H+ + 6-Phospho-D-gluconate  (cytosol)
   Genes: lhr:R0052_01910

15. Phosphoglucomutase, EC 5.4.2.2, 5.4.2.7
   Ribose 1-phosphate <-> alpha-D-Ribose 5-phosphate  (cytosol)
   Genes: lhr:R0052_08275 or scou:SCORR_v1c07590

16. ATP:(R)-glycerate 2-phosphotransferase, EC 2.7.1.-, 2.7.1.165, 2.7.1.31
   ATP + Glycerate <-> ADP + H+ + 2-Phospho-D-glycerate  (cytosol)
   Genes: lhr:R0052_08095 or ljh:LJP_0916

Subsystem: Pentose phosphate pathway